One subsystem of blankName (saracardoso/Metabolic_Models), a genome-scale metabolic model of Homo sapiens: 230 reactions and 97 genes (part 1 of 2).

1. MAR01581, EC 1.14.13.17
   cholesterol + H+ + NADPH + O2 -> 7alpha-hydroxycholesterol + H2O + NADP+  (endoplasmic reticulum)
   Genes: CYP7A1
   Evidence: PMID 1591235, 2106520, 7288293 Closed in the default model.

2. MAR01584, EC 1.1.1.181
   7alpha-hydroxycholesterol + NAD+ -> 7alpha-hydroxycholest-4-en-3-one + H+ + NADH  (endoplasmic reticulum)
   Genes: HSD3B7 Closed in the default model.

3. MAR01589, EC 1.14.13.95
   7alpha-hydroxycholest-4-en-3-one + H+ + NADPH + O2 -> 7alpha,12alpha-dihydroxycholest-4-en-3-one + H2O + NADP+  (endoplasmic reticulum)
   Genes: CYP8B1
   Evidence: PMID 1591235, 6806291 Closed in the default model.

4. MAR01590, EC 1.14.13.95
   7alpha-hydroxycholest-4-en-3-one + H+ + NADH + O2 -> 7alpha,12alpha-dihydroxycholest-4-en-3-one + H2O + NAD+  (endoplasmic reticulum)
   Genes: CYP8B1 Closed in the default model.

5. MAR01585, EC 1.1.1.181
   7alpha-hydroxycholesterol + NADP+ -> 7alpha-hydroxycholest-4-en-3-one + H+ + NADPH  (endoplasmic reticulum)
   Genes: HSD3B7
   Evidence: PMID 12679481 Closed in the default model.

6. MAR01595, EC 1.3.1.3, 1.3.99.6
   7alpha,12alpha-dihydroxycholest-4-en-3-one + H+ + NADPH -> 7alpha,12alpha-dihydroxy-5beta-cholestan-3-one + NADP+  (cytosol)
   Genes: AKR1D1
   Evidence: PMID 7508385 Closed in the default model.

7. MAR01598, EC 1.1.1.50
   7alpha,12alpha-dihydroxy-5beta-cholestan-3-one + H+ + NADH -> 5beta-cholestan-3alpha,7alpha,12alpha-triol + NAD+  (cytosol)
   Genes: AKR1C4
   Evidence: PMID 1591235, 3459552 Closed in the default model.

8. MAR01604, EC 1.14.13.15
   5beta-cholestan-3alpha,7alpha,12alpha-triol + H+ + NADPH + O2 -> 5beta-cholestane-3alpha,7alpha,12alpha,26-tetrol + H2O + NADP+  (cytosol)
   Genes: CYP27A1
   Evidence: PMID 1591235, 271969, 4026854, 7077149 Closed in the default model.

9. MAR01608, EC 1.14.13.15
   5beta-cholestane-3alpha,7alpha,12alpha,26-tetrol + NAD+ -> 3alpha,7alpha,12alpha-trihydroxy-5beta-cholestan-26-al + H+ + NADH  (cytosol)
   Genes: CYP27A1
   Evidence: PMID 1591235, 6338006 Closed in the default model.

10. MAR01611, EC 1.14.13.15
   3alpha,7alpha,12alpha-trihydroxy-5beta-cholestan-26-al + H2O + NAD+ -> 3alpha,7alpha,12alpha-trihydroxy-5beta-cholestanate + 2 H+ + NADH  (cytosol)
   Genes: CYP27A1
   Evidence: PMID 1591235, 5723340, 5914340 Closed in the default model.

11. MAR01627, EC 6.2.1.7
   3alpha,7alpha,12alpha-trihydroxy-5beta-cholestanate + ATP + CoA -> 25(R)THCA-CoA + AMP + PPi  (cytosol)
   Genes: SLC27A5 or SLC27A2
   Evidence: PMID 10479480, 10749848, 11980911

12. Aldehyde Dehydrogenase (NAD+), EC 1.2.1.3
   3alpha,7alpha,12alpha-trihydroxy-5beta-cholestanate + 2 H+ + NADH -> H2O + NAD+ + 3alpha,7alpha,12alpha-trihydroxy-5beta-cholestan-27-al  (cytosol)
   Genes: ALDH3A1 or ALDH9A1
   Evidence: PMID 1591235 Closed in the default model.

13. RE2626C
   H2O + NADP+ + 3alpha,7alpha,12alpha-trihydroxy-5beta-cholestan-27-al -> 3alpha,7alpha,12alpha-trihydroxy-5beta-cholestanate + 2 H+ + NADPH  (cytosol)
   Evidence: PMID 9210654, 9660774 Closed in the default model.

14. MAR01803, EC 1.14.13.15
   3alpha,7alpha,12alpha-trihydroxy-5beta-cholestan-26-al + H+ + NADH -> 5beta-cholestane-3alpha,7alpha,12alpha,27-tetraol + NAD+  (cytosol)
   Genes: CYP27A1
   Evidence: PMID 9660774 Closed in the default model.

15. MAR01804, EC 1.14.13.-
   5beta-cholestane-3alpha,7alpha,12alpha,27-tetraol + H+ + NADPH + O2 -> 5beta-cholestane-3alpha,7alpha,12alpha,27,27-pentaol + H2O + NADP+  (cytosol)
   Genes: CYP2E1 or CYP27A1
   Evidence: PMID 9210654, 9660774 Closed in the default model.

16. RE3252C
   5beta-cholestane-3alpha,7alpha,12alpha,27,27-pentaol -> H2O + 3alpha,7alpha,12alpha-trihydroxy-5beta-cholestan-27-al  (cytosol)
   Evidence: PMID 9210654, 9660774 Closed in the default model.

17. RE3251C
   5beta-cholestane-3alpha,7alpha,12alpha,26-tetrol + H+ + NADPH + O2 -> 5beta-cholestane-3alpha,7alpha,12alpha,27,27-pentaol + H2O + NADP+  (cytosol)
   Evidence: PMID 9210654, 9660774 Closed in the default model.

18. MAR01599, EC 1.1.1.50, 1.1.1.213
   7alpha,12alpha-dihydroxy-5beta-cholestan-3-one + H+ + NADPH -> 5beta-cholestan-3alpha,7alpha,12alpha-triol + NADP+  (cytosol)
   Genes: AKR1C2 or AKR1C1 or AKR1C3 or AKR1C4
   Evidence: PMID 1591235, 3459552 Closed in the default model.

19. MAR01605, EC 1.14.13.15
   5beta-cholestan-3alpha,7alpha,12alpha-triol + H+ + NADPH + O2 -> 5beta-cholestane-3alpha,7alpha,12alpha,26-tetrol + H2O + NADP+  (mitochondria)
   Genes: CYP27A1
   Evidence: PMID 1708392, 2019602, 9660774 Closed in the default model.

20. MAR01609, EC 1.14.13.15
   5beta-cholestane-3alpha,7alpha,12alpha,26-tetrol + NAD+ -> 3alpha,7alpha,12alpha-trihydroxy-5beta-cholestan-26-al + H+ + NADH  (mitochondria)
   Genes: CYP27A1 Closed in the default model.

21. MAR01613, EC 1.14.13.15
   3alpha,7alpha,12alpha-trihydroxy-5beta-cholestan-26-al + NADH + O2 -> 3alpha,7alpha,12alpha-trihydroxy-5beta-cholestanate + H2O + NAD+  (mitochondria)
   Genes: CYP27A1 Closed in the default model.

22. Aldehyde Dehydrogenase (NAD+), EC 1.2.1.3
   3alpha,7alpha,12alpha-trihydroxy-5beta-cholestanate + 2 H+ + NADH -> 3alpha,7alpha,12alpha-trihydroxy-5beta-cholestan-27-al + H2O + NAD+  (mitochondria)
   Genes: ALDH2 or ALDH1B1 or ALDH7A1
   Evidence: PMID 1591235 Closed in the default model.

23. MAR01806, EC 1.14.13.15
   3alpha,7alpha,12alpha-trihydroxy-5beta-cholestan-27-al + H+ + NADH -> 5beta-cholestane-3alpha,7alpha,12alpha,27-tetraol + NAD+  (mitochondria)
   Genes: CYP27A1
   Evidence: PMID 9660774 Closed in the default model.

24. MAR01805, EC 1.14.13.-
   5beta-cholestane-3alpha,7alpha,12alpha,27-tetraol + H+ + NADPH + O2 -> 5beta-cholestane-3alpha,7alpha,12alpha,27,27-pentaol + H2O + NADP+  (mitochondria)
   Genes: CYP2E1 or CYP27A1
   Evidence: PMID 9210654, 9660774 Closed in the default model.

25. MAR01807, EC 1.14.13.15
   3alpha,7alpha,12alpha-trihydroxy-5beta-cholestan-27-al + H2O -> 5beta-cholestane-3alpha,7alpha,12alpha,27,27-pentaol  (mitochondria)
   Genes: CYP27A1
   Evidence: PMID 9210654, 9660774 Closed in the default model.

26. RE2626M
   3alpha,7alpha,12alpha-trihydroxy-5beta-cholestan-27-al + H2O + NADP+ -> 3alpha,7alpha,12alpha-trihydroxy-5beta-cholestanate + 2 H+ + NADPH  (mitochondria)
   Genes: CYP27A1
   Evidence: PMID 9210654, 9660774 Closed in the default model.

27. MAR01614, EC 1.14.13.15
   3alpha,7alpha,12alpha-trihydroxy-5beta-cholestan-26-al + NADPH + O2 -> 3alpha,7alpha,12alpha-trihydroxy-5beta-cholestanate + H2O + NADP+  (mitochondria)
   Genes: CYP27A1
   Evidence: PMID 1708392, 9660774 Closed in the default model.

28. MAR01610, EC 1.14.13.15
   5beta-cholestane-3alpha,7alpha,12alpha,26-tetrol + NADP+ -> 3alpha,7alpha,12alpha-trihydroxy-5beta-cholestan-26-al + H+ + NADPH  (mitochondria)
   Genes: CYP27A1
   Evidence: PMID 1708392, 9660774 Closed in the default model.

29. RE2625M, EC 1.14.13.67
   5beta-cholestane-3alpha,7alpha,12alpha,26-tetrol + NAD+ -> 3alpha,7alpha,12alpha-trihydroxy-5beta-cholestan-27-al + H+ + NADH  (mitochondria)
   Genes: CYP27A1
   Evidence: PMID 9660774 Closed in the default model.

30. RE3251M
   5beta-cholestane-3alpha,7alpha,12alpha,26-tetrol + H+ + NADPH + O2 -> 5beta-cholestane-3alpha,7alpha,12alpha,27,27-pentaol + H2O + NADP+  (mitochondria)
   Genes: CYP27A1
   Evidence: PMID 9210654, 9660774 Closed in the default model.

31. MAR01624, EC 6.2.1.7
   3alpha,7alpha,12alpha-trihydroxy-5beta-cholestanate + ATP + CoA -> 25(R)THCA-CoA + AMP + PPi  (endoplasmic reticulum)
   Genes: SLC27A5 or SLC27A2
   Evidence: PMID 10198260, 3183523, 8301225 Closed in the default model.

32. MAR01625, EC 6.2.1.7
   3alpha,7alpha,12alpha-trihydroxy-5beta-cholestanate + ATP + CoA -> 25(R)THCA-CoA + AMP + PPi  (peroxisome)
   Genes: SLC27A5 or SLC27A2 Closed in the default model.

33. MAR01632, EC 5.1.99.4
   25(R)THCA-CoA -> 25(S)THCA-CoA  (peroxisome)
   Genes: AMACR
   Evidence: PMID 11864182, 11060344, 10709654, 11060344, 11060344

34. MAR01638, EC 1.3.3.6, 1.17.99.-
   25(S)THCA-CoA + FADH2 + O2 -> 3alpha,7alpha,12alpha-trihydroxy-5beta-cholest-24-enoyl-CoA + FAD + 2 H2O  (peroxisome)
   Genes: ACOX3 or ACOX1 Closed in the default model.

35. MAR01642, EC 4.2.1.107
   3alpha,7alpha,12alpha-trihydroxy-5beta-cholest-24-enoyl-CoA + H2O -> (24R,25R)3alpha,7alpha,12alpha,24-tetrahydroxy-5beta-cholestanoyl-CoA  (peroxisome)
   Genes: ACAA1 and EHHADH and HSD17B4
   Evidence: PMID 8902629 Closed in the default model.

36. MAR01646, EC 1.1.1.35, 1.1.1.211
   (24R,25R)3alpha,7alpha,12alpha,24-tetrahydroxy-5beta-cholestanoyl-CoA + NAD+ -> 3alpha,7alpha,12alpha-trihydroxy-5beta-24-oxocholestanoyl-CoA + H+ + NADH  (peroxisome)
   Genes: ACAA1 and EHHADH and HSD17B4
   Evidence: PMID 11330072 Closed in the default model.

37. MAR01652, EC 2.3.1.176, 2.3.1.16
   3alpha,7alpha,12alpha-trihydroxy-5beta-24-oxocholestanoyl-CoA + CoA -> choloyl-CoA + propanoyl-CoA  (peroxisome)
   Genes: ACAA1 or SCP2 or MYO5B
   Evidence: PMID 1121274, 11356164, 6378901

38. MAR01663, EC 3.1.2.27
   choloyl-CoA + H2O -> cholate + CoA + H+  (peroxisome)
   Genes: ACOT8
   Evidence: PMID 11454857, 10944470, 10817395, 11673457

39. MAR01667, EC 2.3.1.65
   choloyl-CoA + taurine -> CoA + taurocholate  (peroxisome)
   Genes: BAAT
   Evidence: PMID 10884298, 12239217, 12543708, 15026425, 3741411, 6884990

40. Bile Acid Coenzyme A: Amino Acid N-Acyltransferase, EC 2.3.1.65
   choloyl-CoA + glycine -> CoA + glycocholate  (peroxisome)
   Genes: BAAT Closed in the default model.

41. Hydroxysteroid (17-Beta) Dehydrogenase 4, EC 3.10.1.1
   3alpha,7alpha,12alpha-trihydroxy-5beta-cholest-24-enoyl-CoA + H+ + NADPH + O2 -> 3alpha,7alpha,12alpha-trihydroxy-5beta-24-oxocholestanoyl-CoA + H2O + NADP+  (peroxisome)
   Genes: HSD17B4

42. MAR01639, EC 1.3.3.6, 1.17.99.-
   25(S)THCA-CoA + O2 -> 3alpha,7alpha,12alpha-trihydroxy-5beta-cholest-24-enoyl-CoA + H2O2  (peroxisome)
   Genes: ACOX3 or ACOX1
   Evidence: PMID 11356170, 8943006

43. MAR01635, EC 5.1.99.4
   25(R)THCA-CoA -> 25(S)THCA-CoA  (mitochondria)
   Genes: AMACR
   Evidence: PMID 11864182, 11060344, 10709654, 11060344, 11060344

44. MAR01637, EC 1.3.3.6, 1.17.99.-
   25(S)THCA-CoA + O2 -> 3alpha,7alpha,12alpha-trihydroxy-5beta-cholest-24-enoyl-CoA + H2O2  (mitochondria)
   Genes: ACOX3 or ACOX1
   Evidence: PMID 10709654

45. MAR01653, EC 2.3.1.176, 2.3.1.16
   3alpha,7alpha,12alpha-trihydroxy-5beta-24-oxocholestanoyl-CoA + CoA -> choloyl-CoA + propanoyl-CoA  (mitochondria)
   Genes: ACAA1 or SCP2 or MYO5B
   Evidence: PMID 1121274, 11356164, 6378901

46. MAR01662, EC 3.1.2.27
   choloyl-CoA + H2O -> cholate + CoA + H+  (mitochondria)
   Genes: ACOT8
   Evidence: PMID 11454857, 10944470, 10817395, 11673457

47. MAR03799, EC 3.1.2.2
   H2O + propanoyl-CoA -> CoA + H+ + propanoate  (mitochondria)
   Genes: ACOT7 or ACOT2 or BAAT or ACOT4 or ACOT1 or ACOT6
   Evidence: PMID 11013297, 11013297 Closed in the default model.

48. MAR01659
   ATP [cytosol] + choloyl-CoA [cytosol] + H2O [cytosol] -> ADP [cytosol] + choloyl-CoA [peroxisome] + H+ [cytosol] + Pi [cytosol]
   Genes: IDH3G or PDZD4 or ABCD1 or SLC6A8 or PNCK or DUSP9 or SSR4 or SRPK3 or BCAP31 or PLXNB3 or L1CAM
   Evidence: PMID 18619829 Closed in the default model.

49. MAR01660, EC 3.1.2.27
   choloyl-CoA + H2O -> cholate + CoA + H+  (cytosol)
   Genes: ACOT8
   Evidence: PMID 10884298

50. MAR01830, EC 1.14.13.17
   cholate + H2O + NADP+ -> 3alpha,12alpha-dihydroxy-5beta-cholanate + H+ + NADPH + O2  (cytosol)
   Genes: CYP7A1
   Evidence: PMID 12393855, 11344576 Closed in the default model.

51. MAR01832, EC 6.2.1.7
   3alpha,12alpha-dihydroxy-5beta-cholanate + ATP + CoA <-> AMP + deoxycholoyl-CoA + PPi  (cytosol)
   Genes: SLC27A5 or SLC27A2
   Evidence: PMID 6639941

52. MAR01835, EC 2.3.1.65
   CoA + H+ + taurodeoxycholate <-> deoxycholoyl-CoA + taurine  (cytosol)
   Genes: BAAT
   Evidence: PMID 11980911, 11980911, 10884298

53. MAR10069
   deoxycholoyl-CoA + glycine -> CoA + glycodeoxycholate  (cytosol) Closed in the default model.

54. Glycodeoxycholic acid sulfotransferase, EC 2.8.2.14
   glycodeoxycholate + PAPS -> H+ + PAP + Glycodeoxycholic acid 3-sulfate  (cytosol)
   Genes: SULT2A1
   Evidence: PMID 16949895, 19131563, 25210150 Closed in the default model.

55. MAR01843, EC 2.8.2.14
   PAPS + taurolithocholate <-> H+ + PAP + sulfotaurolithocholate  (cytosol)
   Genes: SULT2A1

56. MAR01668, EC 2.3.1.65
   choloyl-CoA + taurine -> CoA + taurocholate  (cytosol)
   Genes: BAAT
   Evidence: PMID 10884298, 12239217, 12543708, 15026425, 3741411, 6884990 Closed in the default model.

57. Taurocholic acid sulfotransferase, EC 2.8.2.14
   PAPS + taurocholate -> H+ + PAP + Taurocholic acid 3-sulfate  (cytosol)
   Genes: SULT2A1
   Evidence: PMID 16949895, 19131563, 25210150 Closed in the default model.

58. MAR01723, EC 2.3.1.65
   chenodeoxycholoyl-CoA + taurine -> CoA + taurochenodeoxycholate  (cytosol)
   Genes: BAAT
   Evidence: PMID 12810727, 6884990

59. Taurochenodeoxycholic acid 6alpha-hydroxylase, EC 1.14.13.97
   NADPH + O2 + taurochenodeoxycholate -> H2O + NADP+ + Taurohyocholic acid; N-(3alpha,6alpha,7alpha-Trihydroxy-5beta-cholan-24-oyl)taurine  (cytosol)
   Genes: CYP3A4
   Evidence: PMID 10216279, 17263554 Closed in the default model.

60. Taurochenodeoxycholic acid sulfotransferase, EC 2.8.2.14
   PAPS + taurochenodeoxycholate -> H+ + PAP + Taurochenodeoxycholic acid 3-sulfate  (cytosol)
   Genes: SULT2A1
   Evidence: PMID 16949895, 19131563, 25210150 Closed in the default model.

61. MAR01841, EC 6.2.1.-, 2.3.1.65
   AMP + H+ + PPi + taurolithocholate <-> ATP + lithocholate + taurine  (cytosol)
   Genes: BAAT
   Evidence: PMID 11980911, 11980911

62. MAR01838, EC 1.14.13.97
   2 H+ + lithocholate + NADPH + O2 -> H2O + hyodeoxycholate + NADP+  (cytosol)
   Genes: CYP3A4 Closed in the default model.

63. UDP-Glucuronosyltransferase (UGT) cytosolic (hyodeoxycholic acid), EC 2.4.1.17
   hyodeoxycholate + UDP-glucuronate -> H+ + UDP + Hyodeoxycholic acid-24glucuronide, HDCA-24G  (cytosol)
   Genes: UGT2A3 or UGT2A1 or UGT1A3
   Evidence: PMID 10529008, 8244999, 21995321, 23756265 Closed in the default model.

64. UDP-Glucuronosyltransferase (UGT) cytosolic (hyodeoxycholic acid), EC 2.4.1.17
   hyodeoxycholate + UDP-glucuronate -> H+ + UDP + Hyodeoxycholic acid-6glucuronide, HDCA-6G  (cytosol)
   Genes: UGT2A3 or UGT2B4 or UGT2B7 or UGT2A1
   Evidence: PMID 10529008, 8244999, 23756265 Closed in the default model.

65. MAR10121, EC 6.2.1.7
   ATP + CoA + hyodeoxycholate -> AMP + H+ + PPi + hyodeoxycholoyl-CoA  (cytosol) Closed in the default model.

66. MAR10122
   H2O + hyodeoxycholoyl-CoA -> CoA + hyodeoxycholate  (cytosol) Closed in the default model.

67. MAR10123
   taurine + hyodeoxycholoyl-CoA -> CoA + H+ + tauro-hyodeoxycholic acid  (cytosol) Closed in the default model.

68. MAR10124
   glycine + hyodeoxycholoyl-CoA -> CoA + H+ + glycohyodeoxycholic acid  (cytosol) Closed in the default model.

69. MAR01839, EC 1.14.13.95
   H+ + lithocholate + NADPH + O2 -> 3alpha,12alpha-dihydroxy-5beta-cholanate + H2O + NADP+  (cytosol)
   Genes: CYP8B1
   Evidence: PMID 11980911

70. MAR01834, EC 3.5.1.24
   3alpha,12alpha-dihydroxy-5beta-cholanate + glycine + H+ -> glycodeoxycholate + H2O  (cytosol) Closed in the default model.

71. 3-dehydro-deoxycholic acid formation, EC 1.14.13.97
   3alpha,12alpha-dihydroxy-5beta-cholanate + H+ + NADPH + O2 -> 2 H2O + NADP+ + 3-dehydro-Deoxycholate  (cytosol)
   Genes: CYP3A4
   Evidence: PMID 15708356, 17263554 Closed in the default model.

72. UDP-Glucuronosyltransferase (UGT) cytosolic (deoxycholic acid), EC 2.4.1.17
   3alpha,12alpha-dihydroxy-5beta-cholanate + UDP-glucuronate -> UDP + Deoxycholic acid-24glucuronide, CDA-24G  (cytosol)
   Genes: UGT2B7 or UGT2A1
   Evidence: PMID 23756265, 21995321 Closed in the default model.

73. UDP-Glucuronosyltransferase (UGT) cytosolic (deoxycholic acid), EC 2.4.1.17
   3alpha,12alpha-dihydroxy-5beta-cholanate + UDP-glucuronate -> UDP + Deoxycholic acid-3glucuronide, CDA-3G  (cytosol)
   Genes: UGT2B7 or UGT2A1
   Evidence: PMID 23756265, 21995321 Closed in the default model.

74. Deoxycholic acid sulfotransferase, EC 2.8.2.14
   3alpha,12alpha-dihydroxy-5beta-cholanate + PAPS -> H+ + PAP + Deoxycholic acid 3-sulfate  (cytosol)
   Genes: SULT2A1
   Evidence: PMID 16949895, 19131563, 25210150 Closed in the default model.

75. MAR01844, EC 6.2.1.-, 2.3.1.65
   AMP + glycolithocholate + H+ + PPi <-> ATP + glycine + lithocholate  (cytosol)
   Genes: BAAT
   Evidence: PMID 11980911, 11980911

76. MAR01670, EC 2.3.1.65
   choloyl-CoA + glycine -> CoA + glycocholate  (cytosol)
   Genes: BAAT
   Evidence: PMID 10884298, 12239217, 12543708, 15026425, 3741411, 6884990

77. Glycocholic acid sulfotransferase, EC 2.8.2.14
   glycocholate + PAPS -> H+ + PAP + Glycocholic acid 3-sulfate  (cytosol)
   Genes: SULT2A1
   Evidence: PMID 16949895, 19131563, 25210150 Closed in the default model.

78. MAR01722, EC 2.3.1.65
   chenodeoxycholoyl-CoA + glycine -> CoA + glycochenodeoxycholate  (cytosol)
   Genes: BAAT
   Evidence: PMID 12810727, 6884990 Closed in the default model.

79. Glycochenodeoxycholic acid sulfotransferase, EC 2.8.2.14
   glycochenodeoxycholate + PAPS -> H+ + PAP + Glycochenodeoxycholic acid 3-sulfate  (cytosol)
   Genes: SULT2A1
   Evidence: PMID 16949895, 19131563, 25210150 Closed in the default model.

80. Formation of Glycoursodeoxycholate
   glycine + Ursodeoxycholyl Coenzyme A -> CoA + glycoursodeoxycholate  (cytosol)
   Genes: BAAT
   Evidence: PMID 11344576, 6631218

81. Transport of Bile Acid, Glycoursodeoxycholate, Active Transport
   ATP [cytosol] + glycoursodeoxycholate [cytosol] + H2O [cytosol] -> ADP [cytosol] + glycoursodeoxycholate [extracellular] + H+ [cytosol] + Pi [cytosol]
   Genes: ABCB11 or ABCC3 or ABCC11
   Evidence: PMID 19498215

82. Glycoursodeoxycholic acid sulfotransferase, EC 2.8.2.14
   glycoursodeoxycholate + PAPS -> H+ + PAP + Glycoursodeoxycholic acid 3-sulfate  (cytosol)
   Genes: SULT2A1
   Evidence: PMID 16949895, 19131563, 25210150 Closed in the default model.

83. MAR10108
   glycine + hyocholoyl-CoA -> CoA + H+ + glycohyocholic acid  (cytosol)
   Evidence: PMID 12810727, 6884990 Closed in the default model.

84. MAR10114
   glycine + dehydrocholoyl-CoA -> CoA + H+ + glycodehydrocholic acid  (cytosol)
   Evidence: PMID 12810727, 6884990 Closed in the default model.

85. MAR10131
   glycine + ursodeoxycholoyl-CoA -> CoA + glycoursodeoxycholate  (cytosol) Closed in the default model.

86. 3-dehydro-lithocholic acid formation, EC 1.14.13.97
   H+ + lithocholate + NADPH + O2 -> 2 H2O + NADP+ + 3-dehydro-Lithocholate  (cytosol)
   Genes: CYP3A4
   Evidence: PMID 15708356, 17263554 Closed in the default model.

87. UDP-Glucuronosyltransferase (UGT) cytosolic (lithocholic acid), EC 2.4.1.17
   lithocholate + UDP-glucuronate -> UDP + Lithocholic acid-24glucuronide, CDCA-24G  (cytosol)
   Genes: UGT2A3 or UGT2B7 or UGT2A1 or UGT1A3
   Evidence: PMID 17058234, 23756265, 25210150 Closed in the default model.

88. UDP-Glucuronosyltransferase (UGT) cytosolic (lithocholic acid), EC 2.4.1.17
   lithocholate + UDP-glucuronate -> UDP + Lithocholic acid-3glucuronide, CDCA-3G  (cytosol)
   Genes: UGT2A3 or UGT2B7 or UGT2A1
   Evidence: PMID 17058234, 23756265, 25210150, 16749861, 10529008, 21995321 Closed in the default model.

89. Lithocholic acid sulfotransferase, EC 2.8.2.14
   lithocholate + PAPS -> H+ + PAP + Lithocholic acid 3-sulfate  (cytosol)
   Genes: SULT2A1
   Evidence: PMID 16949895, 19131563, 25210150 Closed in the default model.

90. Formation of Tauroursodeoxycholate
   taurine + Ursodeoxycholyl Coenzyme A -> CoA + tauroursodeoxycholate  (cytosol)
   Genes: BAAT
   Evidence: PMID 11344576, 6631218

91. Transport of Bile Acid, Tauroursodeoxycholate, Active Transport
   ATP [cytosol] + H2O [cytosol] + tauroursodeoxycholate [cytosol] -> ADP [cytosol] + H+ [cytosol] + Pi [cytosol] + tauroursodeoxycholate [extracellular]
   Genes: ABCB11 or ABCC3 or ABCC11
   Evidence: PMID 19498215 Closed in the default model.

92. Tauroursodeoxycholic acid sulfotransferase, EC 2.8.2.14
   PAPS + tauroursodeoxycholate -> H+ + PAP + Tauroursodeoxycholic acid 3-sulfate  (cytosol)
   Genes: SULT2A1
   Evidence: PMID 16949895, 19131563, 25210150 Closed in the default model.

93. MAR10099
   taurine + omega-muricholoyl-CoA -> CoA + H+ + tauro-omega-muricholic acid  (cytosol)
   Evidence: PMID 12810727, 6884990 Closed in the default model.

94. MAR10107
   taurine + hyocholoyl-CoA -> CoA + H+ + taurohyocholic acid  (cytosol)
   Evidence: PMID 12810727, 6884990 Closed in the default model.

95. MAR10113
   taurine + dehydrocholoyl-CoA -> CoA + H+ + taurodehydrocholic acid  (cytosol)
   Evidence: PMID 12810727, 6884990 Closed in the default model.

96. MAR10130
   taurine + ursodeoxycholoyl-CoA -> CoA + tauroursodeoxycholate  (cytosol) Closed in the default model.

97. 3-dehydrocholic acid formation, EC 1.14.13.97
   cholate + H+ + NADPH + O2 -> 2 H2O + NADP+ + 3-Dehydrocholic acid; 3oxo-7alpha,12alpha-Dihydroxy-5beta-cholan-24-oic acid  (cytosol)
   Genes: CYP3A4
   Evidence: PMID 15708356, 17263554 Closed in the default model.

98. UDP-Glucuronosyltransferase (UGT) cytosolic (cholic acid), EC 2.4.1.17
   cholate + UDP-glucuronate -> UDP + Cholic acid-24glucuronide, CA-24G  (cytosol)
   Genes: UGT2A1
   Evidence: PMID 10529008, 8244999, 21995321, 23756265 Closed in the default model.

99. Cholic acid sulfotransferase, EC 2.8.2.14
   cholate + PAPS -> H+ + PAP + Cholic acid 3-sulfate  (cytosol)
   Genes: SULT2A1
   Evidence: PMID 16949895, 19131563, 25210150 Closed in the default model.

100. MAR01673, EC 1.3.1.3, 1.3.99.6
   7alpha-hydroxycholest-4-en-3-one + H+ + NADPH -> 7alpha-hydroxy-5beta-cholestan-3-one + NADP+  (cytosol)
   Genes: AKR1D1
   Evidence: PMID 7508385 Closed in the default model.

101. MAR01676, EC 1.1.1.213, 1.1.1.50
   7alpha-hydroxy-5beta-cholestan-3-one + H+ + NADPH -> 5beta-cholestane-3alpha,7alpha-diol + NADP+  (cytosol)
   Genes: AKR1C2 or AKR1C1 or AKR1C3 or AKR1C4
   Evidence: PMID 1554355, 1591235, 3459552 Closed in the default model.

102. MAR01681, EC 1.14.13.15
   5beta-cholestane-3alpha,7alpha-diol + H+ + NADPH + O2 -> 5beta-cholestane-3alpha,7alpha,26-triol + H2O + NADP+  (cytosol)
   Genes: CYP27A1
   Evidence: PMID 1708392, 2019602, 9660774 Closed in the default model.

103. RE1826C, EC 1.1.1.1
   5beta-cholestane-3alpha,7alpha-diol + H+ + NADPH + O2 -> H2O + NADP+ + 5beta-cholestane-3alpha,7alpha,27-triol  (cytosol)
   Evidence: PMID 11454857 Closed in the default model.

104. RE1804C, EC 1.5.3.11
   NAD+ + 5beta-cholestane-3alpha,7alpha,27-triol -> 3alpha,7alpha-dihydroxy-5beta-cholestan-26-al + H+ + NADH  (cytosol)
   Evidence: PMID 9660774 Closed in the default model.

105. MAR01684, EC 1.1.1.1
   3alpha,7alpha-dihydroxy-5beta-cholestan-26-al + H+ + NADH -> 5beta-cholestane-3alpha,7alpha,26-triol + NAD+  (cytosol)
   Genes: ADHFE1 or ADH6 or ADH1A or ADH7 or ADH1B or ADH5 or ADH4 or ADH1C
   Evidence: PMID 5487878, 6338006, 6379302 Closed in the default model.

106. MAR01692, EC 1.2.1.3
   3alpha,7alpha-dihydroxy-5beta-cholestan-26-al + H2O + NAD+ -> 3alpha,7alpha-dihydroxy-5beta-cholestanate + 2 H+ + NADH  (cytosol)
   Genes: ALDH3A2 or ALDH2 or ALDH1B1 or ALDH9A1 or ALDH7A1
   Evidence: PMID 11182138, 8155713, 9538213 Closed in the default model.

107. MAR01697, EC 6.2.1.28, 6.2.1.7
   3alpha,7alpha-dihydroxy-5beta-cholestanate + ATP + CoA -> 25(R)DHCA-CoA + AMP + PPi  (cytosol)
   Genes: SLC27A5 or SLC27A2
   Evidence: PMID 10479480, 10749848, 11980911

108. Propionyl Coenzyme A C2-Trimethyltridecanoyltransferase, EC 2.3.1.154
   25(R)DHCA-CoA + CoA + O2 -> chenodeoxycholoyl-CoA + H2O + propanoyl-CoA  (cytosol)
   Evidence: PMID 10706581 Closed in the default model.

109. MAR01718, EC 3.1.2.2
   chenodeoxycholoyl-CoA + H2O -> chenodiol + CoA + H+  (cytosol)
   Genes: ACOT7 or ACOT2 or BAAT or ACOT4 or ACOT1 or ACOT6
   Evidence: PMID 11673457, 11454857, 10944470, 10817395 Closed in the default model.

110. MAR01726, EC 6.2.1.7
   AMP + chenodeoxycholoyl-CoA + PPi <-> ATP + chenodiol + CoA  (cytosol)
   Genes: SLC27A5 or SLC27A2
   Evidence: PMID 10749848, 10884298, 15026425, 438652, 6173037

111. MAR01729, EC 2.8.2.14
   chenodiol + PAPS -> H+ + PAP + sulfochenodeoxycholate  (cytosol)
   Genes: SULT2A1

112. MAR01730, EC 3.1.6.2
   H2O + sulfochenodeoxycholate -> chenodiol + H+ + sulfate  (cytosol)
   Genes: STS
   Evidence: PMID 1606923, 10049998 Closed in the default model.

113. RE1807C, EC 5.3.3.8
   3alpha,7alpha-dihydroxy-5beta-cholestan-26-al + H2O + NADP+ -> 3alpha,7alpha-dihydroxy-5beta-cholestanate + 2 H+ + NADPH  (cytosol)
   Evidence: PMID 9660774 Closed in the default model.

114. MAR01678, EC 1.1.1.50
   7alpha-hydroxy-5beta-cholestan-3-one + H+ + NADH -> 5beta-cholestane-3alpha,7alpha-diol + NAD+  (cytosol)
   Genes: AKR1C4
   Evidence: PMID 1554355, 1591235, 3459552 Closed in the default model.

115. MAR01682, EC 1.14.13.15
   5beta-cholestane-3alpha,7alpha-diol + H+ + NADPH + O2 -> 5beta-cholestane-3alpha,7alpha,26-triol + H2O + NADP+  (mitochondria)
   Genes: CYP27A1
   Evidence: PMID 1708392, 2019602, 9660774 Closed in the default model.

116. MAR01685, EC 1.14.13.15
   5beta-cholestane-3alpha,7alpha,26-triol + NADP+ -> 3alpha,7alpha-dihydroxy-5beta-cholestan-26-al + H+ + NADPH  (mitochondria)
   Genes: CYP27A1
   Evidence: PMID 1708392, 9660774 Closed in the default model.

117. MAR01693, EC 1.14.13.15
   3alpha,7alpha-dihydroxy-5beta-cholestan-26-al + NADPH + O2 -> 3alpha,7alpha-dihydroxy-5beta-cholestanate + H2O + NADP+  (mitochondria)
   Genes: CYP27A1
   Evidence: PMID 1708392, 9660774 Closed in the default model.

Subsystem: Bile acid biosynthesis